A KEGG organism pathway
Organism: Sulfolobus sp. S-194 (Prokaryotes > Archaea > Thermoproteota > Sulfolobus)
The steps and any description are KEGG's general ones. This genome's genes are matched to them by orthology.
Only part of this genome's gene assignments is listed here.

Reaction sequence 1 (genes listed for only part of it)
Step 1: Nitrate => Nitrite. Nitrite + Acceptor + H2O <=> Nitrate + Reduced acceptor (R00798, EC 1.7.99.-). Catalysed by nitrate reductase / nitrite oxidoreductase, alpha subunit: EWF20_00525; nitrate reductase / nitrite oxidoreductase, beta subunit: narH (EWF20_00530); nitrate reductase gamma subunit: narI (EWF20_00540). Alternatively: Nitrate + Hydroquinone <=> Nitrite + Quinone + H2O (R09497, EC 1.7.5.1). Catalysed by nitrate reductase / nitrite oxidoreductase, alpha subunit: EWF20_00525; nitrate reductase / nitrite oxidoreductase, beta subunit: narH; nitrate reductase gamma subunit: narI.
Step 2: Nitrite => Ammonia. Reaction R00787 or R05712.

The pathway described above: Nitrogen cycle - Sulfolobus sp. S-194
KEGG pathway sull01310
Class: Pathway map
